One subsystem of Aliivibrio_sp_A26_bc70_testmultiplegenomes (TheMEMOLab/SalmonMicrobialGenomeAtlas_SMGA), a genome-scale metabolic model of an organism or community that the file does not name: 12 reactions and 16 genes.

1. L-Arogenate hydro-lyase, EC 4.2.1.51, 4.2.1.91
   L-Arogenate + H+ -> CO2 + H2O + L-phenylalanine  (cytosol)
   Genes: Aliivibrio_sp._A26_bc70__testmultiplegenomes.RAST.CDS.1536

2. Phenylalanine Transaminase, EC 2.6.1.1, 2.6.1.5, 2.6.1.57
   2-Oxoglutarate + L-phenylalanine <-> L-glutamate + keto-phenylpyruvate  (cytosol)
   Genes: Aliivibrio_sp._A26_bc70__testmultiplegenomes.RAST.CDS.1836 or (Aliivibrio_sp._A26_bc70__testmultiplegenomes.RAST.CDS.1294 or Aliivibrio_sp._A26_bc70__testmultiplegenomes.RAST.CDS.3076)

3. 3-deoxy-D-arabino-heptulosonate 7-phosphate synthetase, EC 2.5.1.54
   D-Erythrose 4-phosphate + H2O + Phosphoenolpyruvate -> 2-Dehydro-3-deoxy-D-arabino-heptonate 7-phosphate + phosphate  (cytosol)
   Genes: Aliivibrio_sp._A26_bc70__testmultiplegenomes.RAST.CDS.1610 or Aliivibrio_sp._A26_bc70__testmultiplegenomes.RAST.CDS.3752 or Aliivibrio_sp._A26_bc70__testmultiplegenomes.RAST.CDS.2327

4. 3-dehydroquinate synthase, EC 4.2.3.4
   2-Dehydro-3-deoxy-D-arabino-heptonate 7-phosphate -> 3-Dehydroquinate + phosphate  (cytosol)
   Genes: Aliivibrio_sp._A26_bc70__testmultiplegenomes.RAST.CDS.398

5. 3-dehydroquinate dehydratase, irreversible, EC 4.2.1.10
   3-Dehydroquinate -> 3-Dehydroshikimate + H2O  (cytosol)
   Genes: Aliivibrio_sp._A26_bc70__testmultiplegenomes.RAST.CDS.307

6. shikimate dehydrogenase, EC 1.1.1.25, 1.1.1.282
   3-Dehydroshikimate + H+ + NADPH <-> NADP+ + Shikimate  (cytosol)
   Genes: Aliivibrio_sp._A26_bc70__testmultiplegenomes.RAST.CDS.151

7. shikimate kinase, EC 2.7.1.71
   ATP + Shikimate -> ADP + H+ + Shikimate 5-phosphate  (cytosol)
   Genes: Aliivibrio_sp._A26_bc70__testmultiplegenomes.RAST.CDS.397

8. 3-phosphoshikimate 1-carboxyvinyltransferase, EC 2.5.1.19
   Phosphoenolpyruvate + Shikimate 5-phosphate <-> 5-O-(1-Carboxyvinyl)-3-phosphoshikimate + phosphate  (cytosol)
   Genes: Aliivibrio_sp._A26_bc70__testmultiplegenomes.RAST.CDS.2326 or Aliivibrio_sp._A26_bc70__testmultiplegenomes.RAST.CDS.934

9. chorismate synthase, EC 4.2.3.5
   5-O-(1-Carboxyvinyl)-3-phosphoshikimate -> chorismate + phosphate  (cytosol)
   Genes: Aliivibrio_sp._A26_bc70__testmultiplegenomes.RAST.CDS.889

10. chorismate mutase, EC 5.4.99.5
   chorismate -> Prephenate  (cytosol)
   Genes: (Aliivibrio_sp._A26_bc70__testmultiplegenomes.RAST.CDS.2318 or Aliivibrio_sp._A26_bc70__testmultiplegenomes.RAST.CDS.2326) or (Aliivibrio_sp._A26_bc70__testmultiplegenomes.RAST.CDS.2318 or Aliivibrio_sp._A26_bc70__testmultiplegenomes.RAST.CDS.1536)

11. prephenate dehydratase, EC 4.2.1.51, 4.2.1.91
   H+ + Prephenate -> CO2 + H2O + keto-phenylpyruvate  (cytosol)
   Genes: (Aliivibrio_sp._A26_bc70__testmultiplegenomes.RAST.CDS.2318 or Aliivibrio_sp._A26_bc70__testmultiplegenomes.RAST.CDS.2326) or (Aliivibrio_sp._A26_bc70__testmultiplegenomes.RAST.CDS.1536 or Aliivibrio_sp._A26_bc70__testmultiplegenomes.RAST.CDS.2318)

12. 2-oxopent-4-enoate hydratase, EC 4.2.1.80
   H2O + 2-Oxopent-4-enoate -> 4-Hydroxy-2-oxopentanoate  (cytosol)
   Genes: Aliivibrio_sp._A26_bc70__testmultiplegenomes.RAST.CDS.1791

Subsystem: Phenylalanine metabolism